One subsystem of ecModel (SysBioChalmers/EnzymeConstrained_humanModels), a genome-scale metabolic model of Homo sapiens: 24 reactions and 15 genes.

1. (arm)
   4 Fe2+ + 4 H+ + O2 → pmet_HMR_3991  (extracellular)
   Genes: CP or HPS3 or FXN or FTH1

2. (No1)
   pmet_HMR_3991 + 0.0022002 prot_P00450 → 4 Fe3+ + 2 H2O  (extracellular)
   Genes: CP

3. (No2)
   pmet_HMR_3991 + 0.0022002 prot_Q969F9 → 4 Fe3+ + 2 H2O  (extracellular)
   Genes: HPS3

4. (No3)
   pmet_HMR_3991 + 0.0022002 prot_Q16595 → 4 Fe3+ + 2 H2O  (extracellular)
   Genes: FXN

5. (No4)
   pmet_HMR_3991 + 0.0022002 prot_P02794 → 4 Fe3+ + 2 H2O  (extracellular)
   Genes: FTH1

6. (No1)
   2-amino-3-oxoadipate [mitochondria] + H+ [mitochondria] + 0.00030193 prot_P13196 [extracellular] → 5-aminolevulinate [mitochondria] + CO2 [mitochondria]
   Genes: ALAS1

7. (No1)
   2 5-aminolevulinate [cytosol] + 7.8324e-05 prot_P13716 [extracellular] → H+ [cytosol] + 2 H2O [cytosol] + porphobilinogen [cytosol]
   Genes: ALAD

8. (No1)
   H2O [cytosol] + 4 porphobilinogen [cytosol] + 0.0044444 prot_P08397 [extracellular] → 4 H+ [cytosol] + hydroxymethylbilane [cytosol] + 4 NH3 [cytosol]
   Genes: HMBS

9. (reversible)
   hydroxymethylbilane → H2O + uroporphyrinogen I  (cytosol)

10. HMR 4771
   H2O + uroporphyrinogen I → hydroxymethylbilane  (cytosol)

11. (No1)
   hydroxymethylbilane [cytosol] + 3.1211e-07 prot_P10746 [extracellular] → H2O [cytosol] + uroporphyrinogen III [cytosol]
   Genes: UROS

12. (No1)
   4 H+ [cytosol] + uroporphyrinogen III [cytosol] + 0.00087627 prot_P06132 [extracellular] → 4 CO2 [cytosol] + coproporphyrinogen III [cytosol]
   Genes: UROD

13. (No1)
   coproporphyrinogen III [cytosol] + 2 H+ [cytosol] + O2 [cytosol] + 0.01634 prot_P36551 [extracellular] → 2 CO2 [cytosol] + 2 H2O [cytosol] + protoporphyrinogen IX [cytosol]
   Genes: CPOX

14. (No1)
   3 O2 [cytosol] + protoporphyrinogen IX [cytosol] + 0.0055556 prot_P50336 [extracellular] → 3 H2O2 [cytosol] + protoporphyrin [cytosol]
   Genes: PPOX

15. (No1)
   4 H+ [cytosol] + uroporphyrinogen I [cytosol] + 0.00087627 prot_P06132 [extracellular] → 4 CO2 [cytosol] + coproporphyrinogen I [cytosol]
   Genes: UROD

16. (No1)
   3 O2 [mitochondria] + protoporphyrinogen IX [mitochondria] + 0.0055556 prot_P50336 [extracellular] → 3 H2O2 [mitochondria] + protoporphyrin [mitochondria]
   Genes: PPOX

17. (No1)
   Fe2+ [mitochondria] + protoporphyrin [mitochondria] + 0.0027778 prot_P22830 [extracellular] → 2 H+ [cytosol] + heme [mitochondria]
   Genes: FECH

18. (No1)
   apocytochrome-C [mitochondria] + heme [mitochondria] + 1.5263e-07 prot_P53701 [extracellular] → cytochrome-C [mitochondria]
   Genes: HCCS

19. (arm)
   biliverdin + H+ + NADH → pmet_HMR_4764  (cytosol)
   Genes: BLVRB or BLVRA

20. (No1)
   pmet_HMR_4764 [cytosol] + 2.9301e-06 prot_P30043 [extracellular] → bilirubin [cytosol] + NAD+ [cytosol]
   Genes: BLVRB

21. (No2)
   pmet_HMR_4764 [cytosol] + 2.9301e-06 prot_P53004 [extracellular] → bilirubin [cytosol] + NAD+ [cytosol]
   Genes: BLVRA

22. (arm)
   biliverdin + H+ + NADPH → pmet_HMR_8634  (cytosol)
   Genes: BLVRB or BLVRA

23. (No1)
   2.9301e-06 prot_P30043 [extracellular] + pmet_HMR_8634 [cytosol] → bilirubin [cytosol] + NADP+ [cytosol]
   Genes: BLVRB

24. (No2)
   2.9301e-06 prot_P53004 [extracellular] + pmet_HMR_8634 [cytosol] → bilirubin [cytosol] + NADP+ [cytosol]
   Genes: BLVRA

Genes: CP, HPS3, FXN, FTH1, ALAS1, ALAD, HMBS, UROS, UROD, CPOX, PPOX, FECH, HCCS, BLVRB, BLVRA

Subsystem: Porphyrin metabolism